# Metabolic pathways - Macrococcoides canis (part 6 of 6)
KEGG pathway mcak01100
Organism: Macrococcoides canis (Prokaryotes > Bacteria > Bacilli > Macrococcoides)
Derived from the reference map by orthology, which does not show that the pathway is active here.

Further reactions
* sn-Glycerol 3-phosphate <=> 1-Acyl-sn-glycerol 3-phosphate. Acyl phosphate + sn-Glycerol 3-phosphate <=> 1-Acyl-sn-glycerol 3-phosphate + Orthophosphate (R12241, EC 2.3.1.275). Catalysed by acyl phosphate:glycerol-3-phosphate acyltransferase: plsY (MCCS_11820).
* 1,2-Diacyl-sn-glycerol <=> Phosphatidate. ATP + 1,2-Diacyl-sn-glycerol <=> ADP + Phosphatidate (R02240, EC 2.7.1.107). Catalysed by diacylglycerol kinase (ATP): dagK (MCCS_20870).
* 1,2-Diacyl-sn-glycerol <=> 3-D-Glucosyl-1,2-diacylglycerol. UDP-glucose + 1,2-Diacyl-sn-glycerol <=> UDP + 3-D-Glucosyl-1,2-diacylglycerol (R02689, EC 2.4.1.315). Catalysed by processive 1,2-diacylglycerol beta-glucosyltransferase: ugtP (MCCS_08550).
* 3-D-Glucosyl-1,2-diacylglycerol <=> Diglucosyldiacylglycerol. 3-D-Glucosyl-1,2-diacylglycerol + UDP-glucose <=> Diglucosyldiacylglycerol + UDP (R04377, EC 2.4.1.315). Catalysed by processive 1,2-diacylglycerol beta-glucosyltransferase: ugtP.
* Diglucosyldiacylglycerol <=> Glycerophosphoglycoglycerolipid. Phosphatidylglycerol + Diglucosyldiacylglycerol <=> 1,2-Diacyl-sn-glycerol + Glycerophosphoglycoglycerolipid (R05081, EC 2.7.8.20). Catalysed by lipoteichoic acid synthase: ltaS (MCCS_06740).
* alpha-Kojibiosyldiacylglycerol <=> Glycerophosphoglycoglycerolipid. Phosphatidylglycerol + alpha-Kojibiosyldiacylglycerol <=> 1,2-Diacyl-sn-glycerol + Glycerophosphoglycoglycerolipid (R10849, EC 2.7.8.20). Catalysed by lipoteichoic acid synthase: ltaS.
* 3-(Methylthio)propanoate <=> 1,2-Dihydroxy-5-(methylthio)pent-1-en-3-one. 1,2-Dihydroxy-5-(methylthio)pent-1-en-3-one + Oxygen <=> 3-(Methylthio)propanoate + Formate + CO (R07363, EC 1.13.11.53). Catalysed by 1,2-dihydroxy-3-keto-5-methylthiopentene dioxygenase: mtnD.
* CDP-diacylglycerol <=> Phosphatidylglycerophosphate. CDP-diacylglycerol + sn-Glycerol 3-phosphate <=> CMP + Phosphatidylglycerophosphate (R01801, EC 2.7.8.5). Catalysed by CDP-diacylglycerol---glycerol-3-phosphate 3-phosphatidyltransferase: pgsA (MCCS_11110).
* Phosphatidylglycerophosphate <=> Phosphatidylglycerol. Phosphatidylglycerophosphate + H2O <=> Phosphatidylglycerol + Orthophosphate (R02029, EC 3.1.3.27). Catalysed by phosphatidylglycerophosphatase: gph_1 (MCCS_15800).
* Cardiolipin <=> Phosphatidylglycerol. 2 Phosphatidylglycerol <=> Cardiolipin + Glycerol (R07390, EC 2.7.8.-). Catalysed by cardiolipin synthase A/B: cls (MCCS_22540).
* D-Glucose 6-phosphate <=> D-Glucose. ATP + D-Glucose <=> ADP + D-Glucose 6-phosphate (R00299, EC 2.7.1.2). Catalysed by glucokinase: glcK.
* D-Glucose 6-phosphate <=> D-Fructose 6-phosphate (R00771, EC 5.3.1.9). Catalysed by glucose-6-phosphate isomerase: pgi.
* Glutathione disulfide <=> Glutathione. Hydrogen peroxide + 2 Glutathione <=> Glutathione disulfide + 2 H2O (R00274, EC 1.11.1.9). Catalysed by glutathione peroxidase: MCCS_11360.
* Nitroalkane <=> Nitrite. Ethylnitronate + Oxygen + Reduced FMN <=> Acetaldehyde + Nitrite + FMN + H2O (R00025, EC 1.13.12.16). Catalysed by nitronate monooxygenase: MCCS_04370.
* L-Asparagine <=> L-Aspartate. L-Asparagine + H2O <=> L-Aspartate + Ammonia (R00485, EC 3.5.1.1). Catalysed by L-asparaginase: ansB (MCCS_13180).
* Formamide <=> Ammonia. Formamide + H2O <=> Formate + Ammonia (R00524, EC 3.5.1.49). Catalysed by formamidase: fmdA (MCCS_19160).
* ITP <=> IMP. ITP + H2O <=> IMP + Diphosphate (R00720, EC 3.6.1.66). Catalysed by XTP/dITP diphosphohydrolase: MCCS_17140.
* ITP <=> IDP. ATP + IDP <=> ADP + ITP (R00722, EC 2.7.4.6). Catalysed by nucleoside-diphosphate kinase: ndk.
* Ethanol <=> Acetaldehyde. Ethanol + NAD+ <=> Acetaldehyde + NADH + H+ (R00754, EC 1.1.1.1). Catalysed by S-(hydroxymethyl)glutathione dehydrogenase / alcohol dehydrogenase: MCCS_00660.
* ADP-ribose <=> D-Ribose 5-phosphate. ADP-ribose + H2O <=> AMP + D-Ribose 5-phosphate (R01054, EC 3.6.1.13, 3.6.1.-). Catalysed by ADP-ribose diphosphatase: nudF (MCCS_13390), MCCS_23610.
* O-Acetyl-L-homoserine <=> L-Homocysteine. O-Acetyl-L-homoserine + Hydrogen sulfide <=> L-Homocysteine + Acetate (R01287, EC 2.5.1.49). Catalysed by O-acetylhomoserine (thiol)-lyase: mdeA.
* 2-Oxosuccinamate <=> Oxaloacetate. 2-Oxosuccinamate + H2O <=> Oxaloacetate + Ammonia (R00348, EC 3.5.1.3). Catalysed by omega-amidase: MCCS_21170.
* Acyl-[acyl-carrier protein] <=> trans-2,3-Dehydroacyl-[acyl-carrier protein]. Acyl-[acyl-carrier protein] + NADP+ <=> trans-2,3-Dehydroacyl-[acyl-carrier protein] + NADPH + H+ (R01404, EC 1.3.1.10). Catalysed by enoyl-[acyl-carrier protein] reductase I: fabI.
* Deoxycytidine <=> dCMP. dCMP + H2O <=> Deoxycytidine + Orthophosphate (R01664, EC 3.1.3.5). Catalysed by 5'-nucleotidase: yfkN_1.
* Deoxycytidine <=> dCMP. ATP + Deoxycytidine <=> ADP + dCMP (R01666, EC 2.7.1.74). Catalysed by deoxyadenosine/deoxycytidine kinase: dck.
* (R)-S-Lactoylglutathione <=> (R)-Lactate. (R)-S-Lactoylglutathione + H2O <=> Glutathione + (R)-Lactate (R01736, EC 3.1.2.6). Catalysed by hydroxyacylglutathione hydrolase: pksB (MCCS_05850), MCCS_14720.
* O-Acetyl-L-homoserine <=> L-Homoserine. Acetyl-CoA + L-Homoserine <=> CoA + O-Acetyl-L-homoserine (R01776, EC 2.3.1.31). Catalysed by homoserine O-succinyltransferase/O-acetyltransferase: metA.
* O-Acetyl-L-homoserine <=> L-Homocysteine. O-Acetyl-L-homoserine + Thiosulfate + Thioredoxin + H+ <=> L-Homocysteine + Sulfite + Thioredoxin disulfide + Acetate (R02026). Catalysed by O-acetylhomoserine (thiol)-lyase: mdeA.
* Imidazole-4-acetaldehyde <=> Imidazole-4-acetate. Imidazole-4-acetaldehyde + NAD+ + H2O <=> Imidazole-4-acetate + NADH + H+ (R04065, EC 1.2.1.3). Catalysed by aldehyde dehydrogenase (NAD+): aldA.
* D-Mannitol 1-phosphate <=> D-Fructose 6-phosphate. D-Mannitol 1-phosphate + NAD+ <=> D-Fructose 6-phosphate + NADH + H+ (R00758, EC 1.1.1.17). Catalysed by mannitol-1-phosphate 5-dehydrogenase: mtlD (MCCS_05030).
* Nicotinamide-beta-riboside <=> Nicotinamide. Nicotinamide-beta-riboside + Orthophosphate <=> Nicotinamide + alpha-D-Ribose 1-phosphate (R02294, EC 2.4.2.1). Catalysed by purine-nucleoside phosphorylase: deoD.
* Nicotinamide-beta-riboside <=> Nicotinamide D-ribonucleotide. Nicotinamide D-ribonucleotide + H2O <=> Nicotinamide-beta-riboside + Orthophosphate (R02323, EC 3.1.3.5). Catalysed by 5'-nucleotidase: yfkN_1.
* Nicotinamide D-ribonucleotide <=> NAD+. ATP + Nicotinamide D-ribonucleotide <=> Diphosphate + NAD+ (R00137, EC 2.7.7.1, 2.7.7.18). Catalysed by nicotinate-nucleotide adenylyltransferase: nadD; HTH-type transcriptional regulator, transcriptional repressor of NAD biosynthesis genes: nadR_2.
* Nicotinamide-beta-riboside <=> Nicotinamide D-ribonucleotide. ATP + Nicotinamide-beta-riboside <=> ADP + Nicotinamide D-ribonucleotide (R02324, EC 2.7.1.22). Catalysed by HTH-type transcriptional regulator, transcriptional repressor of NAD biosynthesis genes: nadR_2.
* Deoxycytidine <=> Deoxyuridine. Deoxycytidine + H2O <=> Deoxyuridine + Ammonia (R02485, EC 3.5.4.5). Catalysed by cytidine deaminase: cdd_1, cdd_2.
* Deoxyuridine <=> dUMP. ATP + Deoxyuridine <=> ADP + dUMP (R02099, EC 2.7.1.21). Catalysed by thymidine kinase: tdk.
* Deoxyuridine <=> dUMP. dUMP + H2O <=> Deoxyuridine + Orthophosphate (R02102, EC 3.1.3.5). Catalysed by 5'-nucleotidase: yfkN_1.
* Deoxyuridine <=> Uracil. Deoxyuridine + Orthophosphate <=> Uracil + 2-Deoxy-D-ribose 1-phosphate (R02484, EC 2.4.2.2, 2.4.2.1). Catalysed by pyrimidine-nucleoside phosphorylase: pdp; purine-nucleoside phosphorylase: deoD.
* (R)-S-Lactoylglutathione <=> Methylglyoxal. (R)-S-Lactoylglutathione <=> Glutathione + Methylglyoxal (R02530, EC 4.4.1.5). Catalysed by lactoylglutathione lyase: MCCS_18580.
* Mannitol <=> D-Mannitol 1-phosphate. Protein N(pi)-phospho-L-histidine + Mannitol <=> Protein histidine + D-Mannitol 1-phosphate (R02704, EC 2.7.1.197). Catalysed by mannitol PTS system EIIA component: mtlF (MCCS_05040); mannitol PTS system EIICBA or EIICB component: mtlA (MCCS_05060).
* beta-D-Fructose 6-phosphate <=> alpha-D-Glucose 6-phosphate. alpha-D-Glucose 6-phosphate <=> beta-D-Fructose 6-phosphate (R02740, EC 5.3.1.9). Catalysed by glucose-6-phosphate isomerase: pgi.
* 2-Deoxy-D-ribose 1-phosphate <=> 2-Deoxy-D-ribose 5-phosphate (R02749, EC 5.4.2.7). Catalysed by phosphopentomutase: deoB.
* 2-Deoxy-D-ribose 5-phosphate <=> D-Glyceraldehyde 3-phosphate. 2-Deoxy-D-ribose 5-phosphate <=> D-Glyceraldehyde 3-phosphate + Acetaldehyde (R01066, EC 4.1.2.4). Catalysed by deoxyribose-phosphate aldolase: deoC2 (MCCS_23130).
* 3-Oxoacyl-[acyl-carrier protein] <=> (3R)-3-Hydroxyacyl-[acyl-carrier protein]. (3R)-3-Hydroxyacyl-[acyl-carrier protein] + NADP+ <=> 3-Oxoacyl-[acyl-carrier protein] + NADPH + H+ (R02767, EC 1.1.1.100). Catalysed by 3-oxoacyl-[acyl-carrier protein] reductase: fabG_1, fabG_2.
* (3R)-3-Hydroxyacyl-[acyl-carrier protein] <=> trans-2,3-Dehydroacyl-[acyl-carrier protein]. (3R)-3-Hydroxyacyl-[acyl-carrier protein] <=> trans-2,3-Dehydroacyl-[acyl-carrier protein] + H2O (R10208, EC 4.2.1.59). Catalysed by 3-hydroxyacyl-[acyl-carrier-protein] dehydratase: fabZ.
* UDP-N-acetylmuramoyl-L-alanine <=> UDP-N-acetylmuramoyl-L-alanyl-D-glutamate. ATP + UDP-N-acetylmuramoyl-L-alanine + D-Glutamate <=> ADP + Orthophosphate + UDP-N-acetylmuramoyl-L-alanyl-D-glutamate (R02783, EC 6.3.2.9). Catalysed by UDP-N-acetylmuramoylalanine--D-glutamate ligase: murD (MCCS_09840).
* UDP-N-acetylmuramoyl-L-alanyl-D-glutamate <=> UDP-N-acetylmuramoyl-L-alanyl-gamma-D-glutamyl-L-lysine. ATP + UDP-N-acetylmuramoyl-L-alanyl-D-glutamate + L-Lysine <=> ADP + Orthophosphate + UDP-N-acetylmuramoyl-L-alanyl-gamma-D-glutamyl-L-lysine (R02786, EC 6.3.2.7). Catalysed by UDP-N-acetylmuramoyl-L-alanyl-D-glutamate-L-lysine ligase: murE (MCCS_08580).
* UDP-N-acetylmuramoyl-L-alanyl-gamma-D-glutamyl-L-lysine <=> UDPMurNAc(oyl-L-Ala-D-gamma-Glu-L-Lys-D-Ala-D-Ala). ATP + UDP-N-acetylmuramoyl-L-alanyl-gamma-D-glutamyl-L-lysine + D-Alanyl-D-alanine <=> ADP + Orthophosphate + UDPMurNAc(oyl-L-Ala-D-gamma-Glu-L-Lys-D-Ala-D-Ala) (R04573, EC 6.3.2.10). Catalysed by UDP-N-acetylmuramoyl-tripeptide--D-alanyl-D-alanine ligase: murF_1, murF_2.
* UDPMurNAc(oyl-L-Ala-D-gamma-Glu-L-Lys-D-Ala-D-Ala) <=> MurAc(oyl-L-Ala-D-gamma-Glu-L-Lys-D-Ala-D-Ala)-diphospho-undecaprenol. UDPMurNAc(oyl-L-Ala-D-gamma-Glu-L-Lys-D-Ala-D-Ala) + di-trans,poly-cis-Undecaprenyl phosphate <=> UMP + MurAc(oyl-L-Ala-D-gamma-Glu-L-Lys-D-Ala-D-Ala)-diphospho-undecaprenol (R05629, EC 2.7.8.13). Catalysed by phospho-N-acetylmuramoyl-pentapeptide-transferase: mraY.
* MurAc(oyl-L-Ala-D-gamma-Glu-L-Lys-D-Ala-D-Ala)-diphospho-undecaprenol <=> Undecaprenyl-diphospho-N-acetylmuramoyl-(N-acetylglucosamine)-L-alanyl-gamma-D-glutamyl-L-lysyl-D-alanyl-D-alanine. MurAc(oyl-L-Ala-D-gamma-Glu-L-Lys-D-Ala-D-Ala)-diphospho-undecaprenol + UDP-N-acetyl-alpha-D-glucosamine <=> Undecaprenyl-diphospho-N-acetylmuramoyl-(N-acetylglucosamine)-L-alanyl-gamma-D-glutamyl-L-lysyl-D-alanyl-D-alanine + UDP (R05662, EC 2.4.1.227). Catalysed by UDP-N-acetylglucosamine--N-acetylmuramyl-(pentapeptide) pyrophosphoryl-undecaprenol N-acetylglucosamine transferase: murG.
* Undecaprenyl-diphospho-N-acetylmuramoyl-(N-acetylglucosamine)-L-alanyl-gamma-D-glutamyl-L-lysyl-D-alanyl-D-alanine <=> Undecaprenyl-diphospho-N-acetylmuramoyl-(N-acetylglucosamine)-L-alanyl-D-isoglutaminyl-L-lysyl-D-alanyl-D-alanine. ATP + Undecaprenyl-diphospho-N-acetylmuramoyl-(N-acetylglucosamine)-L-alanyl-gamma-D-glutamyl-L-lysyl-D-alanyl-D-alanine + Ammonia <=> ADP + Orthophosphate + Undecaprenyl-diphospho-N-acetylmuramoyl-(N-acetylglucosamine)-L-alanyl-D-isoglutaminyl-L-lysyl-D-alanyl-D-alanine (R05030, EC 6.3.5.13). Catalysed by lipid II isoglutaminyl synthase (glutamine-hydrolysing): MCCS_20710; lipid II isoglutaminyl synthase (glutamine-hydrolysing): MCCS_20720.
* Undecaprenyl-diphospho-N-acetylmuramoyl-(N-acetylglucosamine)-L-alanyl-D-isoglutaminyl-L-lysyl-D-alanyl-D-alanine <=> Undecaprenyl-diphospho-N-acetylmuramoyl-(N-acetylglucosamine)-L-alanyl-D-isoglutaminyl-L-lysyl-(glycyl)-D-alanyl-D-alanine. Glycyl-tRNA(Gly) + Undecaprenyl-diphospho-N-acetylmuramoyl-(N-acetylglucosamine)-L-alanyl-D-isoglutaminyl-L-lysyl-D-alanyl-D-alanine <=> tRNA(Gly) + Undecaprenyl-diphospho-N-acetylmuramoyl-(N-acetylglucosamine)-L-alanyl-D-isoglutaminyl-L-lysyl-(glycyl)-D-alanyl-D-alanine (R08776, EC 2.3.2.16). Catalysed by peptidoglycan pentaglycine glycine transferase (the first glycine): femX (MCCS_02970).
* Undecaprenyl-diphospho-N-acetylmuramoyl-(N-acetylglucosamine)-L-alanyl-D-isoglutaminyl-L-lysyl-(glycyl)-D-alanyl-D-alanine <=> Undecaprenyl-diphospho-N-acetylmuramoyl-(N-acetylglucosamine)-L-alanyl-D-isoglutaminyl-L-lysyl-(glycyl)3-D-alanyl-D-alanine. 2 Glycyl-tRNA(Gly) + Undecaprenyl-diphospho-N-acetylmuramoyl-(N-acetylglucosamine)-L-alanyl-D-isoglutaminyl-L-lysyl-(glycyl)-D-alanyl-D-alanine <=> 2 tRNA(Gly) + Undecaprenyl-diphospho-N-acetylmuramoyl-(N-acetylglucosamine)-L-alanyl-D-isoglutaminyl-L-lysyl-(glycyl)3-D-alanyl-D-alanine (R08777, EC 2.3.2.17). Catalysed by peptidoglycan pentaglycine glycine transferase (the second and third glycine): femA_2 (MCCS_12180), all, show, ยป.
* Undecaprenyl-diphospho-N-acetylmuramoyl-(N-acetylglucosamine)-L-alanyl-D-isoglutaminyl-L-lysyl-(glycyl)3-D-alanyl-D-alanine <=> Undecaprenyl-diphospho-N-acetylmuramoyl-(N-acetylglucosamine)-L-alanyl-D-isoglutaminyl-L-lysyl-(glycyl)5-D-alanyl-D-alanine. 2 Glycyl-tRNA(Gly) + Undecaprenyl-diphospho-N-acetylmuramoyl-(N-acetylglucosamine)-L-alanyl-D-isoglutaminyl-L-lysyl-(glycyl)3-D-alanyl-D-alanine <=> 2 tRNA(Gly) + Undecaprenyl-diphospho-N-acetylmuramoyl-(N-acetylglucosamine)-L-alanyl-D-isoglutaminyl-L-lysyl-(glycyl)5-D-alanyl-D-alanine (R08778, EC 2.3.2.18). Catalysed by peptidoglycan pentaglycine glycine transferase (the fourth and fifth glycine): femB (MCCS_12190).
* Undecaprenyl-diphospho-N-acetylmuramoyl-(N-acetylglucosamine)-L-alanyl-gamma-D-glutamyl-L-lysyl-(L-alanyl)-D-alanyl-D-alanine <=> Undecaprenyl-diphospho-N-acetylmuramoyl-(N-acetylglucosamine)-L-alanyl-gamma-D-glutamyl-L-lysyl-(L-alanyl-L-alanyl)-D-alanyl-D-alanine. L-Alanyl-tRNA + Undecaprenyl-diphospho-N-acetylmuramoyl-(N-acetylglucosamine)-L-alanyl-gamma-D-glutamyl-L-lysyl-(L-alanyl)-D-alanyl-D-alanine <=> tRNA(Ala) + Undecaprenyl-diphospho-N-acetylmuramoyl-(N-acetylglucosamine)-L-alanyl-gamma-D-glutamyl-L-lysyl-(L-alanyl-L-alanyl)-D-alanyl-D-alanine (R08780, EC 2.3.2.-). Catalysed by alanine adding enzyme: femA_1 (MCCS_02390).
* XTP <=> Xanthosine 5'-phosphate. XTP + H2O <=> Xanthosine 5'-phosphate + Diphosphate (R02720, EC 3.6.1.66). Catalysed by XTP/dITP diphosphohydrolase: MCCS_17140.
* Pantetheine <=> Pantetheine 4'-phosphate. ATP + Pantetheine <=> ADP + Pantetheine 4'-phosphate (R02971, EC 2.7.1.33). Catalysed by type II pantothenate kinase: coaW.
* 3-Mercaptolactate <=> Mercaptopyruvate. 3-Mercaptolactate + NAD+ <=> Mercaptopyruvate + NADH + H+ (R03104, EC 1.1.1.27). Catalysed by L-lactate dehydrogenase: ldhA, ldh_1.
* UDP-N-acetylmuramoyl-L-alanine <=> UDP-N-acetylmuramate. ATP + UDP-N-acetylmuramate + L-Alanine <=> ADP + Orthophosphate + UDP-N-acetylmuramoyl-L-alanine (R03193, EC 6.3.2.8). Catalysed by UDP-N-acetylmuramate--alanine ligase: murC (MCCS_18270).
* 4-Trimethylammoniobutanal <=> 4-Trimethylammoniobutanoate. 4-Trimethylammoniobutanal + NAD+ + H2O <=> 4-Trimethylammoniobutanoate + NADH + H+ (R03283, EC 1.2.1.3). Catalysed by aldehyde dehydrogenase (NAD+): aldA.
* 2',3'-Cyclic AMP <=> 3'-AMP. 2',3'-Cyclic AMP + H2O <=> 3'-AMP (R03537, EC 3.1.4.16). Catalysed by 2',3'-cyclic-nucleotide 2'-phosphodiesterase / 3'-nucleotidase: yfkN_4 (MCCS_20850); 2',3'-cyclic-nucleotide 2'-phosphodiesterase: MCCS_11140.
* 3'-AMP <=> Adenosine. 3'-AMP + H2O <=> Adenosine + Orthophosphate (R01562, EC 3.1.3.6). Catalysed by 2',3'-cyclic-nucleotide 2'-phosphodiesterase / 3'-nucleotidase: yfkN_4.
* 2',3'-Cyclic UMP <=> 3'-UMP. 2',3'-Cyclic UMP + H2O <=> 3'-UMP (R03538, EC 3.1.4.16). Catalysed by 2',3'-cyclic-nucleotide 2'-phosphodiesterase / 3'-nucleotidase: yfkN_4; 2',3'-cyclic-nucleotide 2'-phosphodiesterase: MCCS_11140.
* 3'-UMP <=> Uridine. 3'-UMP + H2O <=> Uridine + Orthophosphate (R01877, EC 3.1.3.6). Catalysed by 2',3'-cyclic-nucleotide 2'-phosphodiesterase / 3'-nucleotidase: yfkN_4.
* Carbamate <=> Carbamoyl phosphate. ATP + Carbamate <=> ADP + Carbamoyl phosphate (R01395, EC 6.3.5.5). Catalysed by carbamoyl-phosphate synthase large subunit: carB; carbamoyl-phosphate synthase small subunit: carA.
* D-Allose 6-phosphate <=> D-Allulose 6-phosphate (R09030, EC 5.3.1.6). Catalysed by ribose 5-phosphate isomerase B: ywlF.
* L-Selenocysteine <=> L-Alanine + Hydrogen selenide. L-Selenocysteine + Reduced acceptor <=> Hydrogen selenide + L-Alanine + Acceptor (R03599, EC 4.4.1.16). Catalysed by cysteine desulfurase / selenocysteine lyase: csd (MCCS_07560).
* Glutaminyl-tRNA <=> L-Glutamyl-tRNA(Gln). Glutaminyl-tRNA + L-Glutamate + Orthophosphate + ADP <=> L-Glutamyl-tRNA(Gln) + L-Glutamine + ATP + H2O (R03905, EC 6.3.5.7). Catalysed by aspartyl-tRNA(Asn)/glutamyl-tRNA(Gln) amidotransferase subunit A: gatA (MCCS_20930); aspartyl-tRNA(Asn)/glutamyl-tRNA(Gln) amidotransferase subunit B: gatB (MCCS_20920); aspartyl-tRNA(Asn)/glutamyl-tRNA(Gln) amidotransferase subunit C: gatC (MCCS_20940).
* L-Glutamyl-tRNA(Gln) <=> L-Glutamate. ATP + L-Glutamate + tRNA(Gln) <=> AMP + Diphosphate + L-Glutamyl-tRNA(Gln) (R03651, EC 6.1.1.24). Catalysed by nondiscriminating glutamyl-tRNA synthetase: gltX.
* 2',3'-Cyclic CMP <=> 3'-CMP. 2',3'-Cyclic CMP + H2O <=> 3'-CMP (R03929, EC 3.1.4.16). Catalysed by 2',3'-cyclic-nucleotide 2'-phosphodiesterase / 3'-nucleotidase: yfkN_4; 2',3'-cyclic-nucleotide 2'-phosphodiesterase: MCCS_11140.
* 3'-CMP <=> Cytidine. 3'-CMP + H2O <=> Cytidine + Orthophosphate (R02370, EC 3.1.3.6). Catalysed by 2',3'-cyclic-nucleotide 2'-phosphodiesterase / 3'-nucleotidase: yfkN_4.
* 5-Hydroxyindoleacetaldehyde <=> 5-Hydroxyindoleacetate. 5-Hydroxyindoleacetaldehyde + NAD+ + H2O <=> 5-Hydroxyindoleacetate + H+ + NADH (R04903, EC 1.2.1.3). Catalysed by aldehyde dehydrogenase (NAD+): aldA.
* L-Selenocystathionine <=> Selenohomocysteine. L-Selenocystathionine + H2O <=> Selenohomocysteine + Ammonia + Pyruvate (R04941, EC 4.4.1.13). Catalysed by cysteine-S-conjugate beta-lyase: patB.
* L-Selenomethionine <=> Selenomethionyl-tRNA(Met). ATP + L-Selenomethionine + tRNA(Met) <=> AMP + Diphosphate + Selenomethionyl-tRNA(Met) (R04773, EC 6.1.1.10). Catalysed by methionyl-tRNA synthetase: metG (MCCS_24890).
* 2',3'-Cyclic GMP <=> Guanosine 3'-phosphate. 2',3'-Cyclic GMP + H2O <=> Guanosine 3'-phosphate (R05135, EC 3.1.4.16). Catalysed by 2',3'-cyclic-nucleotide 2'-phosphodiesterase / 3'-nucleotidase: yfkN_4; 2',3'-cyclic-nucleotide 2'-phosphodiesterase: MCCS_11140.
* Guanosine 3'-phosphate <=> Guanosine. Guanosine 3'-phosphate + H2O <=> Guanosine + Orthophosphate (R02148, EC 3.1.3.6). Catalysed by 2',3'-cyclic-nucleotide 2'-phosphodiesterase / 3'-nucleotidase: yfkN_4.
* trans-3-Chloroacrylic acid <=> trans-3-Chloroallyl aldehyde. trans-3-Chloroallyl aldehyde + H2O <=> trans-3-Chloroacrylic acid + 2 H+ (R05237, EC 1.2.1.3). Catalysed by aldehyde dehydrogenase (NAD+): aldA.
* trans-3-Chloroallyl aldehyde <=> trans-3-Chloro-2-propene-1-ol. trans-3-Chloro-2-propene-1-ol + NAD+ <=> trans-3-Chloroallyl aldehyde + NADH + H+ (R05233, EC 1.1.1.1). Catalysed by S-(hydroxymethyl)glutathione dehydrogenase / alcohol dehydrogenase: MCCS_00660.
* cis-3-Chloroacrylic acid <=> cis-3-Chloroallyl aldehyde. cis-3-Chloroallyl aldehyde + H2O <=> cis-3-Chloroacrylic acid + 2 H+ (R05238, EC 1.2.1.3). Catalysed by aldehyde dehydrogenase (NAD+): aldA.
* cis-3-Chloroallyl aldehyde <=> cis-3-Chloro-2-propene-1-ol. cis-3-Chloro-2-propene-1-ol + NAD+ <=> cis-3-Chloroallyl aldehyde + NADH + H+ (R05234, EC 1.1.1.1). Catalysed by S-(hydroxymethyl)glutathione dehydrogenase / alcohol dehydrogenase: MCCS_00660.
* Chloroacetic acid <=> Chloroacetaldehyde. Chloroacetaldehyde + NAD+ + H2O <=> Chloroacetic acid + NADH + H+ (R05286, EC 1.2.1.3). Catalysed by aldehyde dehydrogenase (NAD+): aldA.
* Chloroacetic acid <=> Glycolate. Chloroacetic acid + H2O <=> Glycolate + Hydrochloric acid (R05287, EC 3.8.1.2). Catalysed by 2-haloacid dehalogenase: yfnB (MCCS_18600).
* 4-Chlorocatechol <=> 5-Chloro-2-hydroxymuconic semialdehyde. 4-Chlorocatechol + Oxygen <=> 5-Chloro-2-hydroxymuconic semialdehyde (R05406, EC 1.13.11.2). Catalysed by catechol 2,3-dioxygenase: catE.
* L-Allothreonine <=> Glycine. L-Allothreonine <=> Glycine + Acetaldehyde (R06171, EC 4.1.2.48). Catalysed by threonine aldolase: ltaE.
* (R)-Lipoate <=> Lipoyl-AMP. ATP + (R)-Lipoate <=> Diphosphate + Lipoyl-AMP (R07770, EC 6.3.1.20). Catalysed by lipoate---protein ligase: lplJ.
* scyllo-Inositol <=> 2,4,6/3,5-Pentahydroxycyclohexanone. scyllo-Inositol + NADP+ <=> 2,4,6/3,5-Pentahydroxycyclohexanone + NADPH + H+ (R09954, EC 1.1.1.-). Catalysed by scyllo-inositol 2-dehydrogenase (NADP+): afr (MCCS_21150).
* Maltose 6'-phosphate <=> Maltose. Maltose 6'-phosphate + H2O <=> Maltose + Orthophosphate (R10486, EC 3.1.3.90). Catalysed by maltose 6'-phosphate phosphatase: mapP (MCCS_04200).
* (S)-2-Aminobutanoate <=> 2-Oxobutanoate. (S)-2-Aminobutanoate + 2-Oxoglutarate <=> 2-Oxobutanoate + L-Glutamate (R10991, EC 2.6.1.42). Catalysed by branched-chain amino acid aminotransferase: ilvE.
* (R)-Lipoate <=> Enzyme N6-(lipoyl)lysine. ATP + (R)-Lipoate + [Lipoyl-carrier protein]-L-lysine <=> Protein N6-(lipoyl)lysine + AMP + Diphosphate (R11143, EC 6.3.1.20). Catalysed by lipoate---protein ligase: lplJ.
* Acyl-[acyl-carrier protein] <=> Acyl phosphate. Acyl-[acyl-carrier protein] + Orthophosphate <=> Acyl phosphate + Acyl-carrier protein (R12240, EC 2.3.1.274). Catalysed by phosphate acyltransferase: plsX (MCCS_10520).
* (R)-Lipoate <=> Lipoylprotein. ATP + (R)-Lipoate + Glycine cleavage system H <=> Lipoylprotein + AMP + Diphosphate (R12433, EC 6.3.1.20). Catalysed by lipoate---protein ligase: lplJ.
* Dihydrolipoate <=> Dihydrolipoyl-AMP. ATP + Dihydrolipoate <=> Dihydrolipoyl-AMP + Diphosphate (R12434). Catalysed by lipoate---protein ligase: lplJ.
* Acyl-[acyl-carrier protein] + Malonyl-[acyl-carrier protein] <=> 3-Oxoacyl-[acyl-carrier protein] + CO2 + Acyl-carrier protein (R02768, EC 2.3.1.179). Catalysed by 3-oxoacyl-[acyl-carrier-protein] synthase II: fabF.

Other genes on the map
* atpB (MCCS_22770): ATP synthase subunit a [K02108]
* atpF (MCCS_22750): ATP synthase subunit b [K02109]
* atpE (MCCS_22760): ATP synthase subunit c [K02110]
* atpA (MCCS_22730): ATP synthase subunit alpha [K02111; EC 7.1.2.2, 7.2.2.1]
* atpD (MCCS_22710): ATP synthase subunit beta [K02112; EC 7.1.2.2, 7.2.2.1]
* atpH (MCCS_22740): ATP synthase subunit delta [K02113]
* atpC (MCCS_22700): ATP synthase epsilon chain [K02114]
* atpG (MCCS_22720): ATP synthase gamma chain [K02115]
* ctaD (MCCS_09600): Cytochrome c oxidase subunit 1 [K02274; EC 7.1.1.9]
* cbaA (MCCS_12760): Cytochrome c oxidase subunit 1 [K02274; EC 7.1.1.9]
* ctaC (MCCS_09590): Cytochrome c oxidase subunit 2 precursor [K02275; EC 7.1.1.9]
* cbaB (MCCS_12750): Cytochrome c oxidase subunit 2 [K02275; EC 7.1.1.9]
* ctaE (MCCS_09610): Cytochrome c oxidase subunit 3 [K02276; EC 7.1.1.9]
* caaD (MCCS_09620): Cytochrome c oxidase subunit 4B [K02277; EC 7.1.1.9]
* MCCS_00770: penicillin-binding protein 2' MecB-like protein [K02545; EC 3.4.16.4]
* pbpF (MCCS_18170): Penicillin-binding protein 1F [K03693]
* yjlD (MCCS_07800): NADH dehydrogenase-like protein YjlD [K03885; EC 1.6.5.9]
* MCCS_07830: NADH dehydrogenase-like protein [K03885; EC 1.6.5.9]
* petC (MCCS_13000): Cytochrome b6-f complex iron-sulfur subunit [K03886; EC 7.1.1.8]
* qcrB (MCCS_12990): Menaquinol-cytochrome c reductase cytochrome b subunit [K03887; EC 7.1.1.8]
* cccA_1 (MCCS_12980): Cytochrome c-551 precursor [K03888; EC 7.1.1.8]
* mgt (MCCS_20510): Monofunctional glycosyltransferase [K04478; EC 2.4.99.28]
* ponA (MCCS_12850): Penicillin-binding protein 1A/1B [K05366; EC 2.4.99.28, 3.4.16.4]
* dacA (MCCS_02800): D-alanyl-D-alanine carboxypeptidase DacA precursor [K07258; EC 3.4.16.4]
* vanY_1 (MCCS_00910): D-alanyl-D-alanine carboxypeptidase [K07260; EC 3.4.17.14]
* vanY_2 (MCCS_21000): D-alanyl-D-alanine carboxypeptidase [K07260; EC 3.4.17.14]
* vanYB (MCCS_21010): D-alanyl-D-alanine carboxypeptidase [K07260; EC 3.4.17.14]
* MCCS_09820: hypothetical protein [K12552; EC 3.4.-.-]
* MCCS_14850: hypothetical protein [K12553; EC 3.4.-.-]
* MCCS_01210: DoxX [K16937; EC 1.8.5.2]
* MCCS_24870: DoxX [K16937; EC 1.8.5.2]
* alkH (MCCS_21160): Aldehyde dehydrogenase [K25072; EC 1.2.99.10, 1.2.99.-]

Modules complete in this genome
* Cysteine biosynthesis, serine => cysteine (M00021)
* Shikimate pathway, phosphoenolpyruvate + erythrose-4P => chorismate (M00022)
* Riboflavin biosynthesis, plants and bacteria, GTP => riboflavin/FMN/FAD (M00125)
* Tetrahydrofolate biosynthesis, GTP => THF (M00126)
* De novo purine biosynthesis, PRPP + glutamine => IMP (M00048)
* Adenine ribonucleotide biosynthesis, IMP => ADP,ATP (M00049)
* Guanine ribonucleotide biosynthesis, IMP => GDP,GTP (M00050)
* Pyrimidine ribonucleotide biosynthesis, UMP => UDP/UTP,CDP/CTP (M00052)
* Deoxyribonucleotide biosynthesis, ADP/GDP/CDP/UDP => dATP/dGTP/dCTP/dUTP (M00053)
* Methionine salvage pathway (M00034)
* C1-unit interconversion, prokaryotes (M00140)
* Formaldehyde assimilation, ribulose monophosphate pathway (M00345)
* Histidine degradation, histidine => N-formiminoglutamate => glutamate (M00045)
* Citrate cycle, first carbon oxidation, oxaloacetate => 2-oxoglutarate (M00010)
* Citrate cycle, second carbon oxidation, 2-oxoglutarate => oxaloacetate (M00011)
* Glycolysis, core module involving three-carbon compounds (M00002)
* Gluconeogenesis, oxaloacetate => fructose-6P (M00003)
* Pentose phosphate pathway (Pentose phosphate cycle) (M00004)
* PRPP biosynthesis, ribose-5P => PRPP (M00005)
* Pentose phosphate pathway, oxidative phase, glucose-6P => ribulose-5P (M00006)
* Glycolysis (Embden-Meyerhof pathway), glucose => pyruvate (M00001)
* NAD biosynthesis, aspartate => quinolinate => NAD (M00115)
* Menaquinone biosynthesis, chorismate (+ polyprenyl-PP) => menaquinol (M00116)
* Pantothenate biosynthesis, valine/L-aspartate => pantothenate (M00119)
* Pentose phosphate pathway, non-oxidative phase, fructose-6P => ribose-5P (M00007)
* Citrate cycle (TCA cycle, Krebs cycle) (M00009)
* Threonine biosynthesis, aspartate => homoserine => threonine (M00018)
* Coenzyme A biosynthesis, pantothenate => CoA (M00120)
* Cytochrome bc1 complex respiratory unit (M00151)
* Cytochrome c oxidase, prokaryotes (M00155)
* UDP-Glc biosynthesis, Glc => UDP-Glc (M00549)
* Glycine cleavage system (M00621)
* F-type ATPase, prokaryotes and chloroplasts (M00157)
* Phosphate acetyltransferase-acetate kinase pathway, acetyl-CoA => acetate (M00579)
* Fatty acid biosynthesis, initiation (M00082)
* Fatty acid biosynthesis, elongation (M00083)
* Pyruvate oxidation, pyruvate => acetyl-CoA (M00307)
* Arginine biosynthesis, ornithine => arginine (M00844)
* Glycogen biosynthesis, glucose-1P => glycogen/starch (M00854)
* Lipoic acid biosynthesis, animals and bacteria, octanoyl-ACP => dihydrolipoyl-H => dihydrolipoyl-E2 (M00883)
* Molybdenum cofactor biosynthesis, GTP => molybdenum cofactor (M00880)
* Pyrimidine deoxyribonucleotide biosynthesis, UDP => dTTP (M00938)
* Proline degradation, proline => glutamate (M00970)
* Proline metabolism (M00972)
* Heme biosynthesis, bacteria, glutamyl-tRNA => coproporphyrin III => heme (M00926)
* UDP-GlcNAc biosynthesis, prokaryotes, Fru-6P => UDP-GlcNAc (M00909)
* Pyridoxal phosphate biosynthesis, R5P + glyceraldehyde-3P + glutamine => pyridoxal-P (M00916)
* Thiamine salvage pathway, HMP/HET => TMP (M00899)
* UDP-MurNAc biosynthesis, Fru-6P => UDP-MurNAc (M00995)
* PreQ1 biosynthesis, GTP => 7-Aminomethyl-7-deazaguanine (M00988)
* UDP-ManNAcA biosynthesis, UDP-GlcNAc => UDP-ManNAcA (M01014)

Related pathways
* Glycolysis / Gluconeogenesis; Citrate cycle (TCA cycle); Pentose phosphate pathway; Pentose and glucuronate interconversions; Fructose and mannose metabolism; Galactose metabolism; Fatty acid biosynthesis; Fatty acid degradation; Ubiquinone and other terpenoid-quinone biosynthesis; Oxidative phosphorylation; Arginine biosynthesis; Purine metabolism; Pyrimidine metabolism; Alanine, aspartate and glutamate metabolism; Glycine, serine and threonine metabolism; Monobactam biosynthesis; Cysteine and methionine metabolism; Valine, leucine and isoleucine degradation; Valine, leucine and isoleucine biosynthesis; Lysine biosynthesis; Lysine degradation; Arginine and proline metabolism; Histidine metabolism; Tyrosine metabolism; Chlorocyclohexane and chlorobenzene degradation; Benzoate degradation; Tryptophan metabolism; Phenylalanine, tyrosine and tryptophan biosynthesis; beta-Alanine metabolism; Taurine and hypotaurine metabolism; Selenocompound metabolism; Cyanoamino acid metabolism; D-Amino acid metabolism; Glutathione metabolism; Starch and sucrose metabolism; Amino sugar and nucleotide sugar metabolism; Streptomycin biosynthesis; O-Antigen nucleotide sugar biosynthesis; O-Antigen repeat unit biosynthesis; Exopolysaccharide biosynthesis; Peptidoglycan biosynthesis; Teichoic acid biosynthesis; Glycerolipid metabolism; Inositol phosphate metabolism; Glycerophospholipid metabolism; Pyruvate metabolism; Xylene degradation; Chloroalkane and chloroalkene degradation; Naphthalene degradation; Glyoxylate and dicarboxylate metabolism; Propanoate metabolism; Butanoate metabolism; C5-Branched dibasic acid metabolism; One carbon pool by folate; Methane metabolism; Carbon fixation by Calvin cycle; Other carbon fixation pathways; Thiamine metabolism; Riboflavin metabolism; Vitamin B6 metabolism; Nicotinate and nicotinamide metabolism; Pantothenate and CoA biosynthesis; Biotin metabolism; Lipoic acid metabolism; Folate biosynthesis; Porphyrin metabolism; Terpenoid backbone biosynthesis; Nitrogen metabolism; Sulfur metabolism; Biosynthesis of various antibiotics; Biosynthesis of various plant secondary metabolites
